methyl-coenzyme M oxidation to CO2 in an organism or community that the file does not name
Subsystem of metacyc_16_0_correct_with_REVERSE (sthiele/pyasp), a genome-scale metabolic model of an organism or community that the file does not name. It holds 4 reactions.
The model file names no subsystems; reactions are grouped by the subsystem or pathway that their identifiers have in BiGG, VMH, KEGG or MetaCyc, so a group may be only a fragment of its pathway.

1. MERMBARK-RXN
   5-methyl-tetrahydrosarcinapterin: C36H50N7O19P + an oxidized factor F420: <=> methylene-tetrahydrosarcinapterin: C36H48N7O19P + a reduced cofactor F420:  (CCO-CYTOSOL)

2. MTDMBARK-RXN
   methylene-tetrahydrosarcinapterin: C36H48N7O19P + an oxidized factor F420: + H+: H <=> methenyl-tetrahydrosarcinapterin: C36H47N7O19P + a reduced cofactor F420:  (CCO-CYTOSOL)

3. MCHMBARK-RXN
   methenyl-tetrahydrosarcinapterin: C36H47N7O19P + H2O: H2O <=> 5-formyl-tetrahydrosarcinapterin: C36H48N7O20P + H+: H  (CCO-CYTOSOL)

4. FTRMBARK-RXN
   5-formyl-tetrahydrosarcinapterin: C36H48N7O20P + methanofuran: C34H40N4O15 + 4 H+: H <=> formyl-methanofuran: C35H44N4O16 + tetrahydrosarcinapterin: C35H48N7O19P  (CCO-CYTOSOL)